Glycine, serine and threonine metabolism in Caldisericum exile (strain DSM 21853 / NBRC 104410 / AZM16c01)
Subsystem of Path2Models BMID000000141653, a genome-scale metabolic model of Caldisericum exile (strain DSM 21853 / NBRC 104410 / AZM16c01). It holds 16 reactions and 16 genes.
The model assigns no subsystems; reactions are grouped by the KEGG pathway of their KEGG reaction, so a group may be only a fragment of its pathway. Arrows are two-way because the pipeline did not curate directions.

reaction | equation | compartment | EC | gene rule | PMID
2-Phospho-D-glycerate 2,3-phosphomutase | 3-phospho-D-glycerate <=> 2-phospho-D-glycerate | intracellular | 5.4.2.1, 5.4.2.4 | CSE_03430 | -
ATP:L-aspartate 4-phosphotransferase | ATP + L-aspartate(1-) <=> 4-phosphonato-L-aspartic acid(2-) + ADP | intracellular | 2.7.2.4 | CSE_05370 | -
L-Aspartate-4-semialdehyde:NADP+ oxidoreductase (phosphorylating) | H(+) + 4-phosphonato-L-aspartic acid(2-) + NADPH <=> L-aspartate 4-semialdehyde + NADP(+) + phosphate | intracellular | 1.2.1.11 | CSE_05380 | -
L-Homoserine:NAD+ oxidoreductase | H(+) + NADH(2-) + L-aspartate 4-semialdehyde <=> L-homoserine zwitterion + NAD(+) | intracellular | 1.1.1.3 | CSE_05370 | -
L-homoserine:NADP+ oxidoreductase | H(+) + L-aspartate 4-semialdehyde + NADPH <=> L-homoserine zwitterion + NADP(+) | intracellular | 1.1.1.3 | CSE_05370 | -
L-threonine:NAD+ oxidoreductase | 2 H(+) + NADH(2-) + L-2-amino-3-oxobutanoate <=> L-threonine zwitterion + NAD(+) | intracellular | 1.1.1.103 | CSE_04790 | -
dihydrolipoylprotein:NAD+ oxidoreductase | H(+) + NADH(2-) + lipoylprotein <=> dihydrolipoylprotein + NAD(+) | intracellular | 1.8.1.4 | CSE_03960 | -
S-aminomethyldihydrolipoylprotein:(6S)-tetrahydrofolate aminomethyltransferase (ammonia-forming) | NH4(+) + dihydrolipoylprotein + (6R)-5,10-methylenetetrahydrofolate <=> (6S)-5,6,7,8-tetrahydrofolate + S(8)-aminomethyldihydrolipoylprotein | intracellular | 2.1.2.10 | CSE_13390 or CSE_07530 | -
glycine:lipoylprotein oxidoreductase (decarboxylating and acceptor-aminomethylating) | CO(2) + S(8)-aminomethyldihydrolipoylprotein <=> glycine + lipoylprotein | intracellular | 1.4.4.2 | CSE_04290 or CSE_04300 | -
sarcosine:oxygen oxidoreductase (demethylating) | H2O + sarcosine + dioxygen <=> hydrogen peroxide + glycine + formaldehyde | intracellular | 1.5.3.1 | CSE_10220 or CSE_10250 | -
sarcosine:electron-transfer flavoprotein oxidoreductase (demethylating) | H2O + Electron-transferring flavoprotein + sarcosine <=> a reduced electron-transfer flavoprotein + glycine + formaldehyde | intracellular | 1.5.8.3 | CSE_10220 or CSE_10250 | -
5,10-Methylenetetrahydrofolate:glycine hydroxymethyltransferase | (6R)-5,10-methylenetetrahydrofolate + H2O + glycine <=> L-serine + (6S)-5,6,7,8-tetrahydrofolate | intracellular | 2.1.2.1 | CSE_07530 or CSE_13390 | -
L-serine ammonia-lyase | NH4(+) + pyruvate <=> L-serine | intracellular | 4.2.1.13, 4.3.1.15, 4.3.1.17, 4.3.1.19 | CSE_05070 or CSE_05080 | -
L-Serine:glyoxylate aminotransferase | L-serine + glyoxylate <=> glycine + 3-hydroxypyruvate | intracellular | 2.6.1.45 | CSE_07530 | -
Acetyl-CoA:glycine C-acetyltransferase | H(+) + CoA + L-2-amino-3-oxobutanoate <=> acetyl-CoA(4-) + glycine | intracellular | 2.3.1.29, 2.3.1.37 | CSE_04800 | -
O-phospho-L-homoserine phosphate-lyase (adding water;L-threonine-forming) | O-phosphonato-L-homoserine(2-) + H2O <=> L-threonine zwitterion + phosphate | intracellular | 4.2.3.1, 4.2.99.2 | CSE_05360 or CSE_08970 | -